Valine, leucine, and isoleucine metabolism in Staphylococcus aureus subsp aureus 333
Subsystem of AGORA2 Staphylococcus aureus subsp aureus 333, a genome-scale metabolic model of Staphylococcus aureus subsp aureus 333, version 2.01. It holds 33 reactions and 26 genes.

1. (S)-2-methylbutanoyl-CoA:enzyme N6-(dihydrolipoyl)lysine S-(2-methylbutanoyl)transferase (2MEBCOADH), EC 2.3.1.168
   2-methylbutanoyl-CoA(4-) + dihydrolipoamide <-> S-(2-Methylbutanoyl)-dihydrolipoamide + CoA  (cytosol)
   Genes: B704_RS0107305

2. 3-methylbutanoyl-CoA:enzyme N6-(dihydrolipoyl)lysine (3MEBCOADH), EC 2.3.1.168
   dihydrolipoamide + Isovaleryl-CoA <-> S-(2-Methylbutanoyl)-dihydrolipoamide + CoA  (cytosol)
   Genes: B704_RS0107305

3. LPAMMBT2, EC 1.2.4.4
   2-Methyl-1-hydroxybutyl-TPP + lipoamide <-> S-(2-Methylbutanoyl)-dihydrolipoamide + Thiamine diphosphate  (cytosol)
   Genes: B704_RS0107295 and B704_RS0107300

4. Branched-chain alpha-keto acid dehydrogenase, E1 component, beta subunit (EC 1.2.4.4) (3MOBDC2)
   3-methyl-2-oxobutanoate + H+ + Thiamine diphosphate -> 2-Methyl-1-hydroxypropyl-TPP + CO2  (cytosol)
   Genes: B704_RS0107300 and B704_RS0107295

5. LPAMMPT, EC 1.2.4.4
   2-Methyl-1-hydroxypropyl-TPP + lipoamide <-> S-(2-Methylpropanoyl)-dihydrolipoamide + Thiamine diphosphate  (cytosol)
   Genes: B704_RS0107300 and B704_RS0107295

6. 2-methylpropanoyl-coa[c]:enzyme N6-(dihydrolipoyl)lysine (DHLCOALT), EC 2.3.1.168
   dihydrolipoamide + isobutyryl-CoA(4-) <-> S-(2-Methylpropanoyl)-dihydrolipoamide + CoA  (cytosol)
   Genes: B704_RS0107305

7. 3 methyl 2 oxopentanoate decarboxylase (3MOPDC2), EC 1.2.4.4
   3-methyl-2-oxopentanoate + H+ + Thiamine diphosphate -> 2-Methyl-1-hydroxybutyl-TPP + CO2  (cytosol)
   Genes: B704_RS0107295 and B704_RS0107300

8. 4-methyl-2-oxopentanoate decarboxylase (4MOPDC2), EC 1.2.4.4
   4-methyl-2-oxopentanoate + H+ + Thiamine diphosphate -> 3-Methyl-1-hydroxybutyl-TPP + CO2  (cytosol)
   Genes: B704_RS0107295 and B704_RS0107300

9. LPAMMBT, EC 1.2.4.4
   3-Methyl-1-hydroxybutyl-TPP + lipoamide <-> S-(3-Methylbutanoyl)-dihydrolipoamide + Thiamine diphosphate  (cytosol)
   Genes: B704_RS0107300 and B704_RS0107295

10. (S)-2-Aceto-2-hydroxybutanoate pyruvate-lyase (carboxylating) (ACHBPL), EC 2.2.1.6
   2-Oxobutanoate + Hydroxy ethyl Thiamin diphosphate <-> (S)-2-Aceto-2-hydroxybutanoate + Thiamine diphosphate  (cytosol)
   Genes: 1221452.3.2383_7.peg or 1221452.3.2384_6.peg

11. (S)-2-Aceto-2-hydroxybutanoate isomerase (2AHBUTI), EC 1.1.1.86, 5.4.99.3
   (S)-2-Aceto-2-hydroxybutanoate <-> (R)-3-Hydroxy-3-methyl-2-oxopentanoate  (cytosol)
   Genes: B704_RS0113010

12. (R)-2,3-Dihydroxy-3-methylpentanoate:NADP+ oxidoreductase (23DHMPO), EC 1.1.1.86
   (R)-2,3-Dihydroxy-3-methylpentanoate + NADP+ <-> (R)-3-Hydroxy-3-methyl-2-oxopentanoate + H+ + NADPH  (cytosol)
   Genes: B704_RS0113010

13. ketol-acid reductoisomerase (2-Acetolactate) (KARA2), EC 1.1.1.86
   (S)-2-Aceto-2-hydroxybutanoate + H+ + NADPH <-> (R)-2,3-Dihydroxy-3-methylpentanoate + NADP+  (cytosol)
   Genes: 1221452.3.2382.peg

14. Dihydroxy-acid dehydratase (2,3-dihydroxy-3-methylpentanoate) (DHAD2), EC 4.2.1.9
   (R)-2,3-Dihydroxy-3-methylpentanoate -> 3-methyl-2-oxopentanoate + H2O  (cytosol)
   Genes: 1221452.3.2385.peg

15. Isoleucine Transaminase (ILETA), EC 2.6.1.42
   2-Oxoglutarate + L-isoleucine <-> 3-methyl-2-oxopentanoate + L-glutamate  (cytosol)
   Genes: 1221452.3.2057_18.peg

16. Leucine Transaminase (LEUTA), EC 2.6.1.42, 2.6.1.6, 2.6.1.67
   2-Oxoglutarate + L-leucine <-> 4-methyl-2-oxopentanoate + L-glutamate  (cytosol)
   Genes: 1221452.3.2057_18.peg

17. Valine Transaminase (VALTA), EC 2.6.1.42, 2.6.1.6
   2-Oxoglutarate + L-valine <-> 3-methyl-2-oxobutanoate + L-glutamate  (cytosol)
   Genes: 1221452.3.2057_18.peg

18. 3-methyl-2-oxobutanoate synthase (3MOBS), EC 2.3.3.13, 4.1.3.12
   3-Carboxy-3-hydroxy-4-methylpentanoate + CoA + H+ <-> 3-methyl-2-oxobutanoate + Acetyl-CoA + H2O  (cytosol)
   Genes: 1221452.3.2381.peg

19. pyruvatethiamin diphosphate acetaldehydetransferase (ACLS_a), EC 2.2.1.6
   H+ + Pyruvate + Thiamine diphosphate -> CO2 + Hydroxy ethyl Thiamin diphosphate  (cytosol)
   Genes: B704_RS0110225 or (B704_RS0113020 and B704_RS0113015) or B704_RS0104340 or (B704_RS0102220 and B704_RS0102215)

20. 2-Acetolactate pyruvate-lyase (carboxylating) (ACLS_b), EC 2.2.1.6
   (S)-2-Acetolactate + Thiamine diphosphate <-> Hydroxy ethyl Thiamin diphosphate + Pyruvate  (cytosol)
   Genes: 1221452.3.2383_7.peg or 1221452.3.2384_6.peg

21. Lipoamide synthase (LPAMS), EC 1.2.4.1
   S-Acetyldihydrolipoamide + Thiamine diphosphate -> Hydroxy ethyl Thiamin diphosphate + lipoamide  (cytosol)
   Genes: B704_RS0102215 and B704_RS0102220

22. (S)-2-methylbutanoyl-CoA:oxygen 2,3-oxidoreductase (ACOAD20), EC 1.3.8.1
   2 2-methylbutanoyl-CoA(4-) + O2 -> 2 2-methylcrotonoyl-CoA(4-) + 2 H2O  (cytosol)
   Genes: B704_RS0110290 or B704_RS0104720

23. dihydroxy-acid dehydratase (2,3-dihydroxy-3-methylbutanoate) (DHAD1), EC 4.2.1.9
   (R)-2,3-Dihydroxy-3-methylbutanoate -> 3-methyl-2-oxobutanoate + H2O  (cytosol)
   Genes: 1221452.3.2385.peg

24. 3 hydroxyisobutyrate dehydrogenase (HIBD), EC 1.1.1.31
   3-hydroxy-2-methylpropanoate + NAD+ -> 2-methyl-3-oxopropanoate + H+ + NADH  (cytosol)
   Genes: B704_RS0105045 or B704_RS0110015

25. (2R,3S)-3-methylmalate:NAD+ oxidoreductase (IPMD2)
   D-erythro-3-Methylmalate + NAD+ -> 2-Oxobutanoate + CO2 + NADH  (cytosol)
   Genes: 1221452.3.2380.peg

26. 3-isopropylmalate dehydrogenase (EC 1.1.1.85) (IPMDr)
   3-Carboxy-2-hydroxy-4-methylpentanoate + NAD+ <-> 3-Carboxy-4-methyl-2-oxopentanoate + H+ + NADH  (cytosol)
   Genes: 1221452.3.2380.peg

27. 2-Oxo-4-methyl-3-carboxypentanoate decarboxylation (OMCDC), EC 1.1.1.85
   3-Carboxy-4-methyl-2-oxopentanoate + H+ -> 4-methyl-2-oxopentanoate + CO2  (cytosol)

28. 3-isopropylmalate dehydratase (IPPMIa), EC 4.2.1.33
   3-Carboxy-2-hydroxy-4-methylpentanoate <-> 2-Isopropylmaleate + H2O  (cytosol)
   Genes: 1221452.3.2378_16.peg or 1221452.3.2379_15.peg

29. 2-isopropylmalate hydratase (IPPMIb), EC 4.2.1.33
   2-Isopropylmaleate + H2O <-> 3-Carboxy-3-hydroxy-4-methylpentanoate  (cytosol)
   Genes: 1221452.3.2378_16.peg or 1221452.3.2379_15.peg

30. ketol-acid reductoisomerase (2,3-dihydroxy-3-methylbutanoate) (KARA1), EC 1.1.1.86
   (R)-2,3-Dihydroxy-3-methylbutanoate + NADP+ <-> (S)-2-Acetolactate + H+ + NADPH  (cytosol)
   Genes: 1221452.3.2382.peg

31. (S)-2-Acetolactate isomerase (ALACI), EC 5.4.99.3, 1.1.1.86
   (S)-2-Acetolactate <-> 2-Oxo-3-hydroxyisovalerate  (cytosol)
   Genes: 1221452.3.2382.peg

32. ketol-acid reductoisomerase (2,3-dihydroxy-3-methylbutanoate) (KARA3), EC 1.1.1.86
   (R)-2,3-Dihydroxy-3-methylbutanoate + NADP+ <-> 2-Oxo-3-hydroxyisovalerate + H+ + NADPH  (cytosol)
   Genes: 1221452.3.2382.peg

33. 2-Methylacetyl-CoA thiolase (MACCOAT), EC 2.3.1.16
   2-methylacetoacetyl-CoA(4-) + CoA -> Acetyl-CoA + Propanoyl-CoA  (cytosol)
   Genes: B704_RS0109370 or B704_RS0108190 or B704_RS0110020

Genes: B704_RS0113010, B704_RS0107305, B704_RS0107300, B704_RS0107295, 1221452.3.2381.peg, 1221452.3.2383_7.peg, 1221452.3.2384_6.peg, B704_RS0110225, B704_RS0113020, B704_RS0113015, B704_RS0104340, B704_RS0102220, B704_RS0102215, B704_RS0110290, B704_RS0104720, 1221452.3.2382.peg, 1221452.3.2385.peg, B704_RS0105045, B704_RS0110015, 1221452.3.2057_18.peg, 1221452.3.2380.peg, 1221452.3.2378_16.peg, 1221452.3.2379_15.peg, B704_RS0109370, B704_RS0108190, B704_RS0110020